4-aminobutanoate degradation II in an organism or community that the file does not name
Subsystem of GCA_001729785.1 (dienerlab/2026_strain_course), a genome-scale metabolic model of an organism or community that the file does not name. It holds 3 reactions and 13 genes.

1. beta-alanine:2-oxoglutarate aminotransferase (rxn00657_c0), EC 2.6.1.19
   2-Oxoglutarate + beta-Alanine <=> L-Glutamate + 3-Oxopropanoate  (cytosol)
   Genes: CP017183_1_2846 or CP017183_1_4037

2. 4-Aminobutanoate:2-oxoglutarate aminotransferase (rxn01204_c0), EC 2.6.1.19
   2-Oxoglutarate + GABA <=> L-Glutamate + 4-Oxobutanoate  (cytosol)
   Genes: CP017183_1_2846 or CP017183_1_4037

3. Succinate-semialdehyde:NADP+ oxidoreductase (rxn00509_c0), EC 1.2.1.16
   H2O + NADP + 4-Oxobutanoate => 2 H+ + NADPH + Succinate  (cytosol)
   Genes: CP017183_1_1105 or CP017183_1_2023 or CP017183_1_2067 or CP017183_1_2127 or CP017183_1_2278 or CP017183_1_3573 or CP017183_1_3857 or CP017183_1_4143 or CP017183_1_558 or CP017183_1_567 or CP017183_1_582